Lactobacillus sakei strain RI-394 (Tjmoutinho/Lactobacillus): Pyruvate metabolism
Organism: Latilactobacillus sakei
10 reactions and 15 genes.
The model file names no subsystems; reactions are grouped by the subsystem or pathway that their identifiers have in BiGG, VMH, KEGG or MetaCyc, so a group may be only a fragment of its pathway.

1. (R)-Lactate:ferricytochrome-c 2-oxidoreductase, EC 1.1.2.4
   2 Cytochrome c3+ + D-Lactate <-> Pyruvate + 2 H+ + 2 Cytochrome c2+  (cytosol)
   Genes: 1599__SBML_DOT%SBML_DOT__peg_._504

2. Pyruvate:oxygen 2-oxidoreductase (phosphorylating), EC 1.2.3.3
   O2 + Phosphate + Pyruvate + H+ -> CO2 + H2O2 + Acetylphosphate  (cytosol)
   Genes: 1599__SBML_DOT%SBML_DOT__peg_._1803 or 1599__SBML_DOT%SBML_DOT__peg_._443

3. diphosphate:acetate phosphotransferase, EC 2.7.2.12
   PPi + Acetate <-> Phosphate + Acetylphosphate  (cytosol)
   Genes: 1599__SBML_DOT%SBML_DOT__peg_._1968

4. (R)-Lactate:NAD+ oxidoreductase, EC 1.1.1.28
   NAD + D-Lactate <-> NADH + Pyruvate + H+  (cytosol)
   Genes: 1599__SBML_DOT%SBML_DOT__peg_._504 or 1599__SBML_DOT%SBML_DOT__peg_._504

5. (S)-Lactate:ferricytochrome-c 2-oxidoreductase, EC 1.1.2.3
   2 Cytochrome c3+ + L-Lactate <-> Pyruvate + 2 H+ + 2 Cytochrome c2+  (cytosol)
   Genes: 1599__SBML_DOT%SBML_DOT__peg_._1416 or 1599__SBML_DOT%SBML_DOT__peg_._1466

6. ATP:pyruvate,phosphate phosphotransferase, EC 2.7.9.1
   ATP + Phosphate + Pyruvate <-> PPi + AMP + Phosphoenolpyruvate + 2 H+  (cytosol)
   Genes: 1599__SBML_DOT%SBML_DOT__peg_._260

7. Acetyl-CoA:formate C-acetyltransferase, EC 2.3.1.54
   Acetyl-CoA + Formate <-> CoA + Pyruvate  (cytosol)
   Genes: 1599__SBML_DOT%SBML_DOT__peg_._87 or 1599__SBML_DOT%SBML_DOT__peg_._86

8. oxaloacetate carboxy-lyase (pyruvate-forming), EC 1.1.1.38, 1.1.1.40, 4.1.1.112
   Oxaloacetate + H+ -> CO2 + Pyruvate  (cytosol)
   Genes: 1599__SBML_DOT%SBML_DOT__peg_._474 or 1599__SBML_DOT%SBML_DOT__peg_._482 or 1599__SBML_DOT%SBML_DOT__peg_._481 or 1599__SBML_DOT%SBML_DOT__peg_._1887

9. (S)-malate:NAD+ oxidoreductase (decarboxylating), EC 1.1.1.38, 1.1.1.39
   NAD + L-Malate -> NADH + CO2 + Pyruvate  (cytosol)
   Genes: 1599__SBML_DOT%SBML_DOT__peg_._1463

10. (S)-lactate acetaldehyde-lyase (formate-forming), EC 4.1.2.36
   L-Lactate <-> Formate + Acetaldehyde  (cytosol)
   Genes: 1599__SBML_DOT%SBML_DOT__peg_._1014

Genes: 1599__SBML_DOT%SBML_DOT__peg_._1803, 1599__SBML_DOT%SBML_DOT__peg_._443, 1599__SBML_DOT%SBML_DOT__peg_._504, 1599__SBML_DOT%SBML_DOT__peg_._474, 1599__SBML_DOT%SBML_DOT__peg_._482, 1599__SBML_DOT%SBML_DOT__peg_._481, 1599__SBML_DOT%SBML_DOT__peg_._1887, 1599__SBML_DOT%SBML_DOT__peg_._1416, 1599__SBML_DOT%SBML_DOT__peg_._1466, 1599__SBML_DOT%SBML_DOT__peg_._260, 1599__SBML_DOT%SBML_DOT__peg_._1463, 1599__SBML_DOT%SBML_DOT__peg_._1968, 1599__SBML_DOT%SBML_DOT__peg_._1014, 1599__SBML_DOT%SBML_DOT__peg_._87, 1599__SBML_DOT%SBML_DOT__peg_._86